# Cardiolipin Biosynthesis CL(i-16:0/17:0/20:0/a-25:0) (SMP0237875, PW239622)

Organism: Homo sapiens
Category: Metabolite Pathway / Metabolic

## Description
Cardiolipin (CL) is an important component of the inner mitochondrial membrane where it constitutes about 20% of the total lipid composition. It is essential for the optimal function of numerous enzymes that are involved in mitochondrial energy metabolism (Wikipedia). Cardiolipin biosynthesis occurs mainly in the mitochondria, but there also exists an alternative synthesis route for CDP-diacylglycerol that takes place in the endoplasmic reticulum. This second route may supplement this pathway. All membrane-localized enzymes are coloured dark green in the image. First, dihydroxyacetone phosphate (or glycerone phosphate) from glycolysis is used by the cytosolic enzyme glycerol-3-phosphate dehydrogenase [NAD(+)] to synthesize sn-glycerol 3-phosphate. Second, the mitochondrial outer membrane enzyme glycerol-3-phosphate acyltransferase esterifies an acyl-group to the sn-1 position of sn-glycerol 3-phosphate to form 1-acyl-sn-glycerol 3-phosphate (lysophosphatidic acid or LPA). Third, the enzyme 1-acyl-sn-glycerol-3-phosphate acyltransferase converts LPA into phosphatidic acid (PA or 1,2-diacyl-sn-glycerol 3-phosphate) by esterifying an acyl-group to the sn-2 position of the glycerol backbone. PA is then transferred to the inner mitochondrial membrane to continue cardiolipin synthesis. Fourth, magnesium-dependent phosphatidate cytidylyltransferase catalyzes the conversion of PA into CDP-diacylglycerol. Fifth, CDP-diacylglycerol--glycerol-3-phosphate 3-phosphatidyltransferase synthesizes phosphatidylglycerophosphate (PGP). Sixth, phosphatidylglycerophosphatase and protein-tyrosine phosphatase dephosphorylates PGP to form phosphatidylglycerol (PG). Last, cardiolipin synthase catalyzes the synthesis of cardiolipin by transferring a phosphatidyl group from a second CDP-diacylglycerol to PG. It requires a divalent metal cation cofactor.

## Reactions among these elements
1. Dihydroxyacetone phosphate + NADH => Glycerol 3-phosphate + NAD; catalysed by Glycerol-3-phosphate dehydrogenase [NAD(+)], cytoplasmic (GPD1)

## Proteins
Glycerol-3-phosphate dehydrogenase [NAD(+)], cytoplasmic (GPD1, P21695); 1-Acyl-sn-glycerol-3-phosphate acyltransferase epsilon (AGPAT5, Q9NUQ2); Phosphatidate cytidylyltransferase 2 (CDS2, O95674); CDP-diacylglycerol--glycerol-3-phosphate 3-phosphatidyltransferase, mitochondrial (PGS1, Q32NB8); Phosphatidylglycerophosphatase and protein-tyrosine phosphatase 1 (PTPMT1, Q8WUK0); Cardiolipin synthase (CRLS1, Q9UJA2); Glycerol-3-phosphate acyltransferase

## Genes in the diagram
GPAM

## Metabolites
Coenzyme A; Cytidine monophosphate; Cytidine triphosphate; Dihydroxyacetone phosphate; Glycerol 3-phosphate; Heptadecanoyl-CoA; Hydrogen Ion; Isohexadecanoyl-CoA; NAD; NADH; PG(16:0/16:0); Phosphate; Pyrophosphate; Water

## References
PMID 16678169, PMID 21173190, PMID 22409430, PMID 18238778, PMID 16460752, PMID 24549054, PMID 7772607, PMID 14702039, PMID 17974005